One subsystem of AGORA2 Bacillus cereus HuB5 5, a genome-scale metabolic model of Bacillus cereus HuB5 5, version 2.01: 5 reactions and 4 genes.

1. UDP-apiose:apigenin 7-O-beta-D-glucoside 2-O-beta-D-apiofuranosyltransferase
   Apigenin 7-O-beta-D-glucoside + UDP-apiose <-> Apigenin 7-O-[beta-D-apiosyl-(1->2)-beta-D-glucoside] + H+ + UDP  (cytosol)
   Genes: IGO_RS20835

2. Beta-2-1 fructan degradation, extracellular, EC 3.2.1.65
   2 H2O + Kestose (2 fru, 1 glc inulin-type fructo-oligosaccharide) -> 2 D-Fructose + D-glucose  (extracellular space)

3. Beta-2-1 fructan degradation, extracellular, EC 3.2.1.65
   4 H2O + Kestopentaose (4 fru, 1 glc inulin-type fructo-oligosaccharide) -> 4 D-Fructose + D-glucose  (extracellular space)

4. Beta-2-1 fructan degradation, extracellular, EC 3.2.1.65
   3 H2O + Kestotetraose (3 fru, 1 glc inulin-type fructo-oligosaccharide) -> 3 D-Fructose + D-glucose  (extracellular space)

5. sucrose hydrolyzing enzyme, EC 3.2.1.26
   H2O + Sucrose -> D-Fructose + D-glucose  (cytosol)
   Genes: IGO_RS18830 or WP_001044715.1 or WP_000415210.1

Genes: IGO_RS20835, IGO_RS18830, WP_001044715.1, WP_000415210.1

Subsystem: Plant polysaccharide degradation